A KEGG organism pathway
Organism: Mesorhizobium sp. AaZ16 (Prokaryotes > Bacteria > Alphaproteobacteria > Mesorhizobium)
Derived from the reference map by orthology, which does not show that the pathway is active here.

Genes
  ACG873_05975: D-alanine--D-alanine ligase family protein [K01921; EC 6.3.2.4]
  ACG873_15710: D-alanine--D-alanine ligase [K01921; EC 6.3.2.4]
  ACG873_31860: ATP-grasp domain-containing protein [K01921; EC 6.3.2.4]
  ACG873_32120: ATP-grasp domain-containing protein [K01921; EC 6.3.2.4]
  ACG873_15760: UDP-N-acetylmuramoylalanyl-D-glutamyl-2,6-diaminopimelate--D-alanyl-D-alanine ligase [K01929; EC 6.3.2.10]
  mraY (ACG873_15755): (GenBank) phospho-N-acetylmuramoyl-pentapeptide-transferase [K01000; EC 2.7.8.13]
  murG (ACG873_15740): (GenBank) undecaprenyldiphospho-muramoylpentapeptide beta-N-acetylglucosaminyltransferase [K02563; EC 2.4.1.227]

The pathway described above: Vancomycin resistance - Mesorhizobium sp. AaZ16
KEGG pathway meaa01502
Class: Human Diseases > Drug resistance: antimicrobial
